One subsystem of bin_003 (David-Lee86/min-com-choc), a genome-scale metabolic model of an organism or community that the file does not name: 3 reactions and 4 genes.

- D-gluconate + NAD(P)+ <=> 5-dehydro-D-gluconate + NAD(P)H + H+ in the cytosol. D-Gluconate:NAD+ 5-oxidoreductase, encoded by (bin_003_contig13_130410_130676_+) or (bin_003_contig13_129913_130416_+).
- L-idonate + NAD(P)+ <=> 5-dehydro-D-gluconate + NAD(P)H + H+ in the cytosol. L-Idonate:NAD oxidoreductase, encoded by bin_003_contig13_128872_129903_+.
- ATP + D-gluconate => H+ + D-gluconate 6-phosphate + ADP in the cytosol. ATP:D-Gluconate 6-phosphotransferase, encoded by bin_003_contig5_344141_344707_-.

Genes: bin_003_contig13_130410_130676_+, bin_003_contig13_129913_130416_+, bin_003_contig13_128872_129903_+, bin_003_contig5_344141_344707_-

Subsystem: L-idonate degradation